One subsystem of AGORA2 Staphylococcus aureus M0144, a genome-scale metabolic model of Staphylococcus aureus M0144, version 2.01: 8 reactions and 8 genes.

- L-alanine + H2O + NAD+ → H+ + NADH + Ammonium + Pyruvate in the cytosol. L-alanine dehydrogenase (EC 1.4.1.1), encoded by 1158511.3.2157.peg or 1158511.3.2490.peg.
- L-alanine ⇌ D-alanine in the cytosol. Alanine Racemase (EC 5.1.1.1), encoded by 1158511.3.141.peg.
- 2 D-alanine + ATP → ADP + D-Alanyl-D-alanine + H+ + phosphate in the cytosol. D-alanine--D-alanine ligase (EC 6.3.2.4), no gene assigned.
- N(omega)-(L-Arginino)succinate ⇌ L-arginine + Fumarate in the cytosol. Argininosuccinate Lyase (EC 4.3.2.1), encoded by 1158511.3.1665_26.peg or 1158511.3.2687_25.peg.
- L-aspartate + ATP + L-citrulline → AMP + N(omega)-(L-Arginino)succinate + H+ + Diphosphate in the cytosol. Argininosuccinate Synthase (EC 6.3.4.5), encoded by 1158511.3.1666_23.peg.
- L-aspartate + ATP + L-glutamine + H2O → AMP + L-asparagine + L-glutamate + H+ + Diphosphate in the cytosol. Asparagine Synthase (Glutamine-Hydrolysing) (EC 6.3.5.4), no gene assigned.
- L-asparagine + H2O → L-aspartate + Ammonium in the cytosol. L-Asparagine Amidohydrolase / Cyanoamino Acid Metabolism / Nitrogen Metabolism Ec:3.5.1.1 Ec:3.5.1.38, encoded by 1158511.3.2196_15.peg.
- 2-Oxoglutarate + L-aspartate ⇌ L-glutamate + Oxaloacetate in the cytosol. Aspartate Transaminase (EC 2.6.1.1), encoded by 1158511.3.28.peg.

Subsystem: Alanine and aspartate metabolism